Lipid Metabolism in an organism or community that the file does not name
Subsystem of SRR9206215.asm1 (Gibbons-Lab/2021_microbiome_course_data), a genome-scale metabolic model of an organism or community that the file does not name. It holds 7 reactions and 4 genes.
The model file names no subsystems; reactions are grouped by the subsystem or pathway that their identifiers have in BiGG, VMH, KEGG or MetaCyc, so a group may be only a fragment of its pathway.

1. 3-Methyl-2-oxopentanoate:lipoamide oxidoreductase(decarboxylating and acceptor-2-methylpropanoylating), EC 1.2.4.4
   (S)-3-Methyl-2-oxopentanoate + H+ + Lipoamide => S-(2-Methylbutanoyl)-dihydrolipoamide + CO2  (cytosol)
   Genes: k141_54_53
   MetaNetX MNXR94911

2. S-2-methylbutanoyl-CoA enzyme N6-dihydrolipoyllysine
   S-(2-Methylbutanoyl)-dihydrolipoamide + Coenzyme A <=> 2-Methylbutanoyl-CoA + Dihydrolipoamide  (cytosol)
   Genes: k141_54_52

3. 2-methylpropanoyl-CoA enzyme N6-dihydrolipoyllysine
   Dihydrolipoamide + Isobutyryl-CoA <=> S-(2-Methylpropanoyl)-dihydrolipoamide + Coenzyme A + H+  (cytosol)
   Genes: k141_54_52

4. Alkaline phosphatase
   Dihydroxyacetone phosphate + H2O => Dihydroxyacetone + Phosphate  (cytosol)
   Genes: k141_31_90

5. BKDA2
   3-Methyl-2-oxobutanoate + Lipoamide => S-(2-Methylpropanoyl)-dihydrolipoamide + CO2  (cytosol)
   Genes: k141_54_53

6. Glycerate kinase
   ATP + (R)-Glycerate => 3-Phospho-D-glycerate + ADP + H+  (cytosol)

7. NAD diphosphatase, peroxisomal
   H2O + Nicotinamide adenine dinucleotide <=> AMP + NMN + 2 H+  (cytosol)
   Genes: k141_51_358